One subsystem of GCM_P1_P5 (itsamit/GCM), a genome-scale metabolic model of an organism or community that the file does not name: 8 reactions and 9 genes.
The model file names no subsystems; reactions are grouped by the subsystem or pathway that their identifiers have in BiGG, VMH, KEGG or MetaCyc, so a group may be only a fragment of its pathway.

reaction | equation | compartment | EC | gene rule | PMID
3 Sulfo L alanine carboxy lyase taurine forming | L-Cysteate + H+ <-> CO2 + Taurine | c0bsp | 4.1.1.-, 4.1.1.15, 4.1.1.29 | fig|6666666.1000596.peg.315 | -
L-arginine:taurine amidinotransferase | L-Arginine + Taurine <-> Taurocyamine + Ornithine | c0bsp | 2.1.4.1 | fig|6666666.1000596.peg.3667 | -
ATP:acetate phosphotransferase | ATP + Acetate <-> Acetylphosphate + ADP | c0bsp | 2.7.2.1, 2.7.2.15 | fig|6666666.1000596.peg.3319 or fig|6666666.1000596.peg.4614 | -
acetyl phosphate sulfite S acetyltransferase acyl phosphate hydrolysing 2 oxoethyl forming | Sulfoacetaldehyde + Phosphate <-> Sulfite + Acetylphosphate | c0bsp | 2.3.3.15 | fig|6666666.1000596.peg.4258 | -
ATP:acetate phosphotransferase | ATP + Acetate <-> Acetylphosphate + ADP | c0ml | 2.7.2.1, 2.7.2.15 | fig|6666666.1000594.peg.692 | -
acetyl CoA phosphate acetyltransferase | Phosphate + Acetyl-CoA <-> CoA + Acetylphosphate | c0ml | 2.3.1.8 | fig|6666666.1000594.peg.691 | -
acetyl phosphate sulfite S acetyltransferase acyl phosphate hydrolysing 2 oxoethyl forming | Sulfoacetaldehyde + Phosphate <-> Sulfite + Acetylphosphate | c0ml | 2.3.3.15 | fig|6666666.1000594.peg.1863 | -
L-arginine:taurine amidinotransferase | L-Arginine + Taurine <-> Taurocyamine + Ornithine | c0ml | 2.1.4.1 | fig|6666666.1000594.peg.2145 | -

Subsystem: Taurine and hypotaurine metabolism